Folate biosynthesis in an organism or community that the file does not name
Subsystem of Metapenta model (FLAGlab/MetaPeNTACore), a genome-scale metabolic model of an organism or community that the file does not name. It holds 14 reactions.
The model file names no subsystems; reactions are grouped by the subsystem or pathway that their identifiers have in BiGG, VMH, KEGG or MetaCyc, so a group may be only a fragment of its pathway.

reaction | equation | compartment | EC | gene rule | PMID
GTP 8,9-hydrolase | GTP; + H2O; <-> Formamidopyrimidine nucleoside triphosphate | several | - | - | -
formamidopyrimidine nucleoside triphosphate amidohydrolase | Formamidopyrimidine nucleoside triphosphate + H2O; <-> 2,5-Diaminopyrimidine nucleoside triphosphate + Formate; | several | - | - | -
2,5-diaminopyrimidine nucleoside triphosphate mutase | 2,5-Diaminopyrimidine nucleoside triphosphate <-> 2,5-Diamino-6-(5'-triphosphoryl-3',4'-trihydroxy-2'-oxopentyl)-amino-4-oxopyrimidine | several | - | - | -
2-amino-4-hydroxy-6-(erythro-1,2,3-trihydroxypropyl) dihydropteridine triphosphate hydrolase | 7,8-Dihydroneopterin 3'-triphosphate; + H2O; <-> 2,5-Diamino-6-(5'-triphosphoryl-3',4'-trihydroxy-2'-oxopentyl)-amino-4-oxopyrimidine | several | - | - | -
chorismate:L-glutamine aminotransferase | Chorismate; + L-Glutamine; <-> 4-Amino-4-deoxychorismate; + L-Glutamate; | several | - | - | -
tetrahydrofolate:L-glutamate gamma-ligase (ADP-forming) | ATP; + Tetrahydrofolate; + L-Glutamate; <-> ADP; + Orthophosphate; + THF-L-glutamate; | several | - | - | -
7,8-dihydropteroate:L-glutamate ligase (ADP-forming) | ATP; + Dihydropteroate; + L-Glutamate; <-> ADP; + Orthophosphate; + Dihydrofolate; | several | - | - | -
tetrahydropteroyl-gamma-polyglutamate:L-glutamate gamma-ligase (ADP-forming) | ATP; + THF-polyglutamate; + L-Glutamate; <-> ADP; + Orthophosphate; + THF-polyglutamate; | several | - | - | -
7,8-dihydroneopterin-3'-triphosphate phosphohydrolase (alkaline optimum) | 7,8-Dihydroneopterin 3'-triphosphate; + 3 H2O; <-> 7,8-Dihydroneopterin; + 3 Orthophosphate; | several | - | - | -
7,8-dihydroneopterin glycolaldehyde-lyase [6-(hydroxymethyl)-7,8-dihydropterin-forming] | 7,8-Dihydroneopterin; <-> Glycolaldehyde; + 6-(Hydroxymethyl)-7,8-dihydropterin; | several | - | - | -
tetrahydropteroyl-poly-gamma-glutamate gamma-glutamylhydrolase | THF-polyglutamate; + H2O; <-> Tetrahydrofolate; + L-Glutamate; | several | - | - | -
4-amino-4-deoxychorismate pyruvate-lyase | 4-Amino-4-deoxychorismate; <-> 4-Aminobenzoate; + Pyruvate; | several | - | - | -
GTP 3',8-cyclase [(8S)-3',8-cyclo-7,8-dihydroguanosine 5'-triphosphate-forming] | GTP; + S-Adenosyl-L-methionine; + Reduced acceptor; <-> (8S)-3',8-Cyclo-7,8-dihydroguanosine 5'-triphosphate + 5'-Deoxyadenosine + L-Methionine; + Acceptor; | several | - | - | -
thiocarboxylated molybdopterin synthase:cyclic pyranopterin phosphate sulfurtransferase | Precursor Z; + 2 Thiocarboxy-[sulfur-carrier protein]; <-> Molybdopterin; + 2 Sulfur-carrier protein; | several | - | - | -